A KEGG organism pathway
Organism: Brachyspira pilosicoli 95/1000 (Prokaryotes > Bacteria > Spirochaetota > Brachyspira)
Derived from the reference map by orthology, which does not show that the pathway is active here.

[Reactions]
- Ubiquinone + NADH + H+ => Ubiquinol + NAD+. Ubiquinone + NADH + H+ + 4 H+ <=> Ubiquinol + NAD+ + 4 H+ (R11945, EC 7.1.1.2). Catalysed by NADH-quinone oxidoreductase subunit F: nuoF (BP951000_1698); NADH-quinone oxidoreductase subunit G: nuoG (BP951000_1697).

[Other genes on the map]
- atpA (BP951000_0569): F0F1-ATP synthase, subunit alpha [K02111; EC 7.1.2.2, 7.2.2.1]
- atpB (BP951000_0499): F0F1-ATP synthase, subunit beta [K02112; EC 7.1.2.2, 7.2.2.1]
- atpG (BP951000_0572): ATP synthase gamma subunit [K02115]
- atpH (BP951000_0567): F0F1-type ATP synthase, delta subunit [K02113]
- atpH (BP951000_0568): F0F1-type ATP synthase, delta subunit [K02113]
- atpC (BP951000_1882): F0F1-ATP synthase, subunit epsilon [K02114]
- BP951000_0564: ATP synthase F0, A subunit [K02108]
- BP951000_0566: putative F0F1 type ATP synthase subunit B [K02109]
- BP951000_0565: ATP synthase, subunit C (H(+)-transporting two-sector ATPase) [K02110]
- BP951000_1036: V-type ATP synthase subunit A [K02117; EC 7.1.2.2, 7.2.2.1]
- atpB (BP951000_1035): V-type ATP synthase subunit B [K02118]
- atpD (BP951000_1034): V-type ATP synthase subunit D [K02120]
- atpE (BP951000_1038): V-type ATP synthase subunit E [K02121]
- atpI (BP951000_1033): putative V-type ATP synthase subunit I [K02123]
- atpK (BP951000_1032): V-type ATP synthase subunit K [K02124]

This pathway is Oxidative phosphorylation - Brachyspira pilosicoli 95/1000.
KEGG pathway bpo00190
Class: Metabolism > Energy metabolism

[Modules complete in this genome]
- F-type ATPase, prokaryotes and chloroplasts (M00157)
